C4 photosynthetic carbon assimilation cycle, NADP-ME type in Linum usitatissimum
Subsystem of Linum_usitatissimum_SEED_model (dengxiao01/model_contorl), a genome-scale metabolic model of Linum usitatissimum. It holds 6 reactions.
The model file names no subsystems; reactions are grouped by the subsystem or pathway that their identifiers have in BiGG, VMH, KEGG or MetaCyc, so a group may be only a fragment of its pathway.

- Pyruvate [stroma_0] <=> Pyruvate [cytosol_0]. EX_pyr_e, encoded by unknown gene.
- Pyruvate [mitochondria_0] <=> Pyruvate [cytosol_0]. EX_pyr_e, encoded by unknown gene.
- Pyruvate [peroxisome_0] <=> Pyruvate [cytosol_0]. EX_pyr_e, encoded by unknown gene.
- L-Malate [stroma_0] <=> L-Malate [cytosol_0]. EX_mal_L_e, encoded by unknown gene.
- L-Malate [mitochondria_0] <=> L-Malate [cytosol_0]. EX_mal_L_e, encoded by unknown gene.
- L-Malate [peroxisome_0] <=> L-Malate [cytosol_0]. EX_mal_L_e, encoded by unknown gene.